# Fructose and mannose metabolism - Klebsiella pneumoniae 34618
KEGG pathway kpnu00051
Organism: Klebsiella pneumoniae 34618 (Prokaryotes > Bacteria > Enterobacteria > Klebsiella)
Derived from the reference map by orthology, which does not show that the pathway is active here.
Class: Metabolism > Carbohydrate metabolism

[GDP-Man biosynthesis, Fru-6P => GDP-Man (module M01000, complete in this genome)]
(1) D-Fructose 6-phosphate <=> D-Mannose 6-phosphate. D-Mannose 6-phosphate <=> D-Fructose 6-phosphate (R00772, EC 5.3.1.8). Catalysed by mannose-6-phosphate isomerase: LI86_14040.
(2) D-Mannose 6-phosphate <=> D-Mannose 1-phosphate (R01818, EC 5.4.2.8). Catalysed by phosphomannomutase: LI86_08600.
(3) D-Mannose 1-phosphate => GDP-mannose. GTP + D-Mannose 1-phosphate <=> Diphosphate + GDP-mannose (R00885, EC 2.7.7.13). Catalysed by mannose-1-phosphate guanylyltransferase: cpsB (LI86_08595).

[GDP-L-Fuc biosynthesis, GDP-Man => GDP-L-Fuc (module M01016, complete in this genome)]
(1) GDP-mannose => GDP-4-dehydro-6-deoxy-D-mannose. GDP-mannose <=> GDP-4-dehydro-6-deoxy-D-mannose + H2O (R00888, EC 4.2.1.47). Catalysed by GDPmannose 4,6-dehydratase: LI86_08570.
(2) GDP-4-dehydro-6-deoxy-D-mannose => GDP-L-fucose. GDP-L-fucose + NADP+ <=> GDP-4-dehydro-6-deoxy-D-mannose + NADPH + H+ (R05692, EC 1.1.1.271). Catalysed by GDP-L-fucose synthase: LI86_08575.

[Further reactions]
D-Fructose => D-Fructose 6-phosphate. ATP + D-Fructose <=> ADP + D-Fructose 6-phosphate (R00760, EC 2.7.1.4). Catalysed by fructokinase: LI86_05715, LI86_20930, LI86_19635.
D-Fructose 6-phosphate => D-Fructose 1,6-bisphosphate. ATP + D-Fructose 6-phosphate <=> ADP + D-Fructose 1,6-bisphosphate (R00756, EC 2.7.1.11). Catalysed by 6-phosphofructokinase 1: LI86_26175, LI86_26330; 6-phosphofructokinase 2: LI86_10430.
D-Fructose 1,6-bisphosphate => D-Fructose 6-phosphate. D-Fructose 1,6-bisphosphate + H2O <=> D-Fructose 6-phosphate + Orthophosphate (R00762, EC 3.1.3.11). Catalysed by fructose-1,6-bisphosphatase II: LI86_00560; fructose-1,6-bisphosphatase I: LI86_24025.
D-Fructose 1,6-bisphosphate <=> D-Glyceraldehyde 3-phosphate. D-Fructose 1,6-bisphosphate <=> Glycerone phosphate + D-Glyceraldehyde 3-phosphate (R01068, EC 4.1.2.13). Catalysed by fructose-bisphosphate aldolase, class II: LI86_04325, LI86_20870, LI86_26315; fructose-bisphosphate aldolase, class I: LI86_08360.
D-Glyceraldehyde 3-phosphate <=> Glycerone phosphate (R01015, EC 5.3.1.1). Catalysed by triosephosphate isomerase (TIM): LI86_00540.
D-Fructose 1-phosphate <=> Glycerone phosphate + D-Glyceraldehyde (R02568, EC 4.1.2.13). Catalysed by fructose-bisphosphate aldolase, class II: LI86_04325, LI86_20870, LI86_26315; fructose-bisphosphate aldolase, class I: LI86_08360.
D-Fructose 1-phosphate => D-Fructose 1,6-bisphosphate. ATP + D-Fructose 1-phosphate <=> ADP + D-Fructose 1,6-bisphosphate (R13203, EC 2.7.1.56). Catalysed by 1-phosphofructokinase: fruK (LI86_08095).
D-Fructose => D-Fructose 1-phosphate. Protein N(pi)-phospho-L-histidine + D-Fructose <=> Protein histidine + D-Fructose 1-phosphate (R03232, EC 2.7.1.202). Catalysed by fructose PTS system EIIA component: LI86_12745; fructose PTS system EIIB component: LI86_12755; fructose PTS system EIIBC or EIIC component: LI86_12760, LI86_03005, LI86_08100.
D-Mannose => D-Mannose 6-phosphate. Protein N(pi)-phospho-L-histidine + D-Mannose <=> Protein histidine + D-Mannose 6-phosphate (R02630, EC 2.7.1.191). Catalysed by mannose PTS system EIIA component: LI86_19355; mannose PTS system EIIAB component: LI86_09610; mannose PTS system EIIC component: LI86_09605; mannose PTS system EIID component: LI86_09600.
L-Rhamnose <=> L-Rhamnulose (R02437, EC 5.3.1.14). Catalysed by L-rhamnose isomerase: LI86_26230.
L-Rhamnulose => L-Rhamnulose 1-phosphate. ATP + L-Rhamnulose <=> ADP + L-Rhamnulose 1-phosphate (R03014, EC 2.7.1.5). Catalysed by rhamnulokinase: LI86_26225.
L-Rhamnulose 1-phosphate => (S)-Lactaldehyde + Glycerone phosphate. L-Rhamnulose 1-phosphate <=> Glycerone phosphate + (S)-Lactaldehyde (R02263, EC 4.1.2.19). Catalysed by rhamnulose-1-phosphate aldolase: LI86_26235.
2-Dehydro-3-deoxy-L-rhamnonate => (S)-Lactaldehyde. 2-Dehydro-3-deoxy-L-rhamnonate <=> (S)-Lactaldehyde + Pyruvate (R02261, EC 4.1.2.53). Catalysed by 2-dehydro-3-deoxy-L-rhamnonate aldolase: LI86_07830.
D-Sorbitol <=> D-Fructose. D-Sorbitol + NAD+ <=> D-Fructose + NADH + H+ (R00875, EC 1.1.1.14). Catalysed by L-iditol 2-dehydrogenase: LI86_16050.
alpha-D-Glucose <=> D-Fructose (R00878, EC 5.3.1.5). Catalysed by xylose isomerase: LI86_00925, LI86_23530.
D-Sorbitol => Sorbitol 6-phosphate. Protein N(pi)-phospho-L-histidine + D-Sorbitol <=> Protein histidine + Sorbitol 6-phosphate (R05820, EC 2.7.1.198). Catalysed by glucitol/sorbitol PTS system EIIA component: LI86_05910; glucitol/sorbitol PTS system EIIB component: srlE (LI86_05915); glucitol/sorbitol PTS system EIIC component: srlA (LI86_05920).
Sorbitol 6-phosphate <=> Sorbose 1-phosphate. Sorbitol 6-phosphate + NADP+ <=> Sorbose 1-phosphate + NADPH + H+ (R03234, EC 1.1.1.-). Catalysed by L-sorbose 1-phosphate reductase: LI86_25245.
Sorbitol 6-phosphate <=> D-Fructose 6-phosphate. Sorbitol 6-phosphate + NAD+ <=> D-Fructose 6-phosphate + NADH + H+ (R07133, EC 1.1.1.140). Catalysed by sorbitol-6-phosphate 2-dehydrogenase: LI86_25220, LI86_05905.
L-Fucose <=> L-Fuculose (R03163, EC 5.3.1.25, 5.3.1.3). Catalysed by L-fucose/D-arabinose isomerase: fucI (LI86_05300).
L-Fuculose => L-Fuculose 1-phosphate. ATP + L-Fuculose <=> ADP + L-Fuculose 1-phosphate (R03241, EC 2.7.1.51). Catalysed by L-fuculokinase: LI86_05295.
L-Fuculose 1-phosphate => (S)-Lactaldehyde + Glycerone phosphate. L-Fuculose 1-phosphate <=> Glycerone phosphate + (S)-Lactaldehyde (R02262, EC 4.1.2.17). Catalysed by L-fuculose-phosphate aldolase: LI86_05315.
D-Allulose 6-phosphate <=> D-Fructose 6-phosphate (R09031, EC 5.1.3.-). Catalysed by D-allulose-6-phosphate 3-epimerase: LI86_12740, LI86_12980.
L-Sorbose => Sorbose 1-phosphate. Protein N(pi)-phospho-L-histidine + L-Sorbose <=> Protein histidine + Sorbose 1-phosphate (R04076, EC 2.7.1.206). Catalysed by sorbose PTS system EIIA component: LI86_25225; sorbose PTS system EIIB component: LI86_25230; sorbose PTS system EIIC component: LI86_25235; sorbose PTS system EIID component: LI86_25240.
D-Mannitol 1-phosphate <=> D-Fructose 6-phosphate. D-Mannitol 1-phosphate + NAD+ <=> D-Fructose 6-phosphate + NADH + H+ (R00758, EC 1.1.1.17). Catalysed by mannitol-1-phosphate 5-dehydrogenase: LI86_00850.
Mannitol <=> D-Fructose. Mannitol + NAD+ <=> D-Fructose + NADH + H+ (R00868, EC 1.1.1.11). Catalysed by D-arabinitol 4-dehydrogenase: LI86_08390.
D-Mannitol 1-phosphate <=> Mannitol. D-Mannitol 1-phosphate + H2O <=> Mannitol + Orthophosphate (R02167, EC 3.1.3.22). Catalysed by mannitol-1-/sugar-/sorbitol-6-phosphatase: LI86_07655; mannitol-1-/sugar-/sorbitol-6-/2-deoxyglucose-6-phosphatase: LI86_15800, LI86_08405.
Mannitol => D-Mannitol 1-phosphate. Protein N(pi)-phospho-L-histidine + Mannitol <=> Protein histidine + D-Mannitol 1-phosphate (R02704, EC 2.7.1.197). Catalysed by mannitol PTS system EIIA component: LI86_13085; mannitol PTS system EIICBA or EIICB component: LI86_00855.

[Compounds on the reference map, across all species]
D-Fructose 6-phosphate; D-Fructose; GDP-mannose; Glycerone phosphate; D-Glyceraldehyde 3-phosphate; D-Mannose; (S)-Lactate; L-Sorbose; alpha-D-Glucose; D-Mannose 6-phosphate; GDP-L-fucose; D-Fructose 1,6-bisphosphate; Mannitol; (S)-Lactaldehyde; Mannan; L-Rhamnose; D-Glyceraldehyde; D-Mannose 1-phosphate; D-Mannitol 1-phosphate; beta-D-Fructose 2,6-bisphosphate; D-Sorbitol; L-Rhamnulose; GDP-D-mannuronate; L-Fucose; D-Fructose 1-phosphate; Sorbitol 6-phosphate; L-Fuculose 1-phosphate; L-Rhamnulose 1-phosphate; GDP-4-dehydro-6-deoxy-D-mannose; Fructan; D-Allose; L-Fuconate; L-Fuculose; (Alginate)n; L-Rhamnonate; L-Rhamnofuranose; 1,4-beta-D-Mannan; Sorbose 1-phosphate; D-Allose 6-phosphate; GDP-6-deoxy-D-talose; L-Fucose 1-phosphate; L-Rhamnono-1,4-lactone; GDP-6-deoxy-D-mannose; beta-D-Fructose 2-phosphate; 2-Dehydro-3-deoxy-L-fuconate; 2-Dehydro-3-deoxy-L-rhamnonate; (beta-D-Mannuronate)n; Oligouronide with 4-deoxy-alpha-L-erythro-hex-4-enopyranuronosyl group; ADP-mannose; 2-(alpha-D-Mannosyl)-3-phosphoglycerate; 2-O-(alpha-D-Mannosyl)-D-glycerate; L-Fucono-1,5-lactone; D-Allulose 6-phosphate; 2,4-Diketo-3-deoxy-L-fuconate; beta-L-Fucopyranose

[Modules complete in this genome]
GDP-L-Fuc biosynthesis, GDP-Man => GDP-L-Fuc (M01016)
GDP-Man biosynthesis, Fru-6P => GDP-Man (M01000)

[Related pathways]
Glycolysis / Gluconeogenesis; Galactose metabolism; Ascorbate and aldarate metabolism; Amino sugar and nucleotide sugar metabolism; Pyruvate metabolism
